One subsystem of bin90.mdl (vicru93/Community-scale-metabolic-modelling-in-AD), a genome-scale metabolic model of an organism or community that the file does not name: 6 reactions and 4 genes.
The model file names no subsystems; reactions are grouped by the subsystem or pathway that their identifiers have in BiGG, VMH, KEGG or MetaCyc, so a group may be only a fragment of its pathway.

reaction | equation | compartment | EC | gene rule | PMID
acyl-[acyl-carrier-protein] synthetase  (n-C16:1) | ATP + ACP + hexadecenoate -> PPi + AMP + 2 H+ + Hexadecenoyl-ACP | cytosol | 6.2.1.20 | bin90.fa_assembly.RAST.CDS.1982_mRNA and bin90.fa_assembly.RAST.CDS.1982 | -
3-hydroxyacyl-[acyl-carrier-protein] dehydratase (n-C12:1) | (R)-3-hydroxy-cis-dodec-5-enoyl-[acyl-carrier protein] <-> H2O + trans-3-cis-5-dodecenoyl-[acyl-carrier protein] | cytosol | 4.2.1.61 | bin90.fa_assembly.RAST.CDS.1487_mRNA and bin90.fa_assembly.RAST.CDS.1487 | -
laurate-[acyl-carrier-protein] ligase | ATP + ddca + ACP -> PPi + AMP + H+ + Dodecanoyl-ACP | cytosol | 6.2.1.20 | bin90.fa_assembly.RAST.CDS.1982_mRNA and bin90.fa_assembly.RAST.CDS.1982 | -
3-hydroxyacyl-[acyl-carrier-protein] dehydratase (n-C18:0) | R-3-Hydroxyoctadecanoyl-acyl-carrierprotein- <-> H2O + trans-octadec-2-enoyl-[acyl-carrier protein] | cytosol | 4.2.1.61 | bin90.fa_assembly.RAST.CDS.1487_mRNA and bin90.fa_assembly.RAST.CDS.1487 | -
acyl-[acyl-carrier-protein] synthetase  (n-C14:1) | ATP + ACP + tetradecenoate -> PPi + AMP + 2 H+ + Tetradecenoyl-ACP | cytosol | 6.2.1.20 | bin90.fa_assembly.RAST.CDS.1982_mRNA and bin90.fa_assembly.RAST.CDS.1982 | -
3-hydroxyacyl-[acyl-carrier-protein] dehydratase (n-C14:1) | (R)-3-hydroxy-cis-myristol-7-eoyl-[acyl-carrier protein] <-> H2O + trans-3-cis-7-myristoleoyl-[acyl-carrier protein] | cytosol | 4.2.1.61 | bin90.fa_assembly.RAST.CDS.1487_mRNA and bin90.fa_assembly.RAST.CDS.1487 | -

Genes: bin90.fa_assembly.RAST.CDS.1982_mRNA, bin90.fa_assembly.RAST.CDS.1982, bin90.fa_assembly.RAST.CDS.1487_mRNA, bin90.fa_assembly.RAST.CDS.1487

Subsystem: Cell Envelope Biosynthesis